Staphylococcus aureus subsp. aureus NCTC 8325 (ModelSEED/ProjectNotebooks): Glycolysis / Gluconeogenesis
Organism: Staphylococcus aureus subsp. aureus NCTC 8325
23 reactions and 29 genes.
The model file names no subsystems; reactions are grouped by the subsystem or pathway that their identifiers have in BiGG, VMH, KEGG or MetaCyc, so a group may be only a fragment of its pathway.

- Glucose-1-phosphate <-> D-glucose-6-phosphate in the cytosol. alpha-D-Glucose 1-phosphate 1,6-phosphomutase (EC 5.4.2.2, 5.4.2.5), encoded by GAP.
- D-glucose-6-phosphate <-> beta-D-Glucose 6-phosphate in the cytosol. alpha-D-Glucose 6-phosphate ketol-isomerase (EC 5.1.3.15, 5.3.1.9), encoded by peg_867.
- Salicin-6P + H2O <-> Saligenin + beta-D-Glucose 6-phosphate in the cytosol. Salicin 6-phosphate glucohydrolase (EC 3.2.1.86), encoded by peg_245.
- Arbutin-6P + H2O <-> beta-D-Glucose 6-phosphate + Quinol in the cytosol. Arbutin 6-phosphate glucohydrolase (EC 3.2.1.86), encoded by peg_245.
- beta-D-Glucose 6-phosphate <-> D-fructose-6-phosphate in the cytosol. beta-D-Glucose 6-phosphate ketol-isomerase (EC 5.3.1.9), encoded by peg_867.
- beta-D-Glucose + ATP <-> beta-D-Glucose 6-phosphate + ADP in the cytosol. ATP:D-glucose 6-phosphotransferase (EC 2.7.1.1, 2.7.1.2), encoded by peg_1594.
- NAD + Ethanol <-> H+ + NADH + Acetaldehyde in the cytosol. Ethanol:NAD+ oxidoreductase (EC 1.1.1.1, 1.1.1.71), encoded by peg_586 or peg_127 or peg_2506.
- Acetaldehyde + TPP <-> 2-Hydroxyethyl-ThPP in the cytosol. rxn00544 (EC 4.1.1.1), encoded by peg_165.
- 2-Hydroxyethyl-ThPP + Lipoamide <-> S-Acetyldihydrolipoamide + TPP in the cytosol. 2-(alpha-Hydroxyethyl)thiamine diphosphate:lipoamide (EC 1.2.4.1), encoded by peg_998 and peg_999.
- Pyruvate + H+ + TPP -> 2-Hydroxyethyl-ThPP + CO2 in the cytosol. pyruvate:thiamin diphosphate acetaldehydetransferase (EC 1.2.4.1, 2.2.1.6, 4.1.1.1), encoded by peg_165 or peg_2157 or peg_2156 or peg_2328 or peg_998 or peg_999.
- Acetyl-CoA + Dihydrolipoamide <-> CoA + S-Acetyldihydrolipoamide in the cytosol. acetyl-CoA:enzyme N6-(dihydrolipoyl)lysine S-acetyltransferase (EC 2.3.1.12), encoded by peg_1000.
- NAD + Acetaldehyde + H2O -> 2 H+ + Acetate + NADH in the cytosol. Acetaldehyde:NAD+ oxidoreductase (EC 1.2.1.3, 1.2.1.5), encoded by peg_2231 or peg_2024.
- H+ + Acetate + CoA + ATP <-> PPi + AMP + Acetyl-CoA in the cytosol. Acetate:CoA ligase (AMP-forming) (EC 6.2.1.1), encoded by peg_1680.
- 2-Phospho-D-glycerate <-> Phosphoenolpyruvate + H2O in the cytosol. 2-Phospho-D-glycerate hydro-lyase (EC 4.2.1.11), encoded by peg_768.
- Pyruvate + ATP <-> ADP + Phosphoenolpyruvate in the cytosol. ATP:pyruvate O2-phosphotransferase (EC 2.7.1.40), encoded by peg_1640.
- 2-Phospho-D-glycerate <-> 3-Phosphoglycerate in the cytosol. 2-Phospho-D-glycerate 2,3-phosphomutase (EC 5.4.2.1, 5.4.2.11, 5.4.2.12), encoded by peg_767 or peg_2557.
- H+ + 3-Phosphoglycerate + ATP <-> 1,3-Bisphospho-D-glycerate + ADP in the cytosol. ATP:3-phospho-D-glycerate 1-phosphotransferase (EC 2.7.2.3), encoded by peg_765.
- 1,3-Bisphospho-D-glycerate + NADPH -> NADP + Glyceraldehyde3-phosphate + Phosphate in the cytosol. D-Glyceraldehyde-3-phosphate:NADP+ oxidoreductase(phosphorylating) (EC 1.2.1.13, 1.2.1.59), encoded by peg_1576.
- NAD + Glyceraldehyde3-phosphate + Phosphate <-> 1,3-Bisphospho-D-glycerate + NADH in the cytosol. D-Glyceraldehyde-3-phosphate:NAD+ oxidoreductase(phosphorylating) (EC 1.2.1.12, 1.2.1.59), encoded by peg_764.
- Glyceraldehyde3-phosphate <-> Glycerone-phosphate in the cytosol. D-Glyceraldehyde-3-phosphate ketol-isomerase (EC 5.3.1.1), encoded by peg_766.
- L-Lactate + NAD <-> Pyruvate + H+ + NADH in the cytosol. (S)-Lactate:NAD+ oxidoreductase (EC 1.1.1.27), encoded by peg_217 or peg_2766.
- H+ + ATP + Oxaloacetate -> CO2 + ADP + Phosphoenolpyruvate in the cytosol. ATP:oxaloacetate carboxy-lyase (transphosphorylating) (EC 4.1.1.49), encoded by peg_1803.
- D-Glucose <-> beta-D-Glucose in the cytosol. alpha-D-Glucose 1-epimerase (EC 5.1.3.3), encoded by peg_2468.

Genes: GAP, peg_1576, peg_764, peg_1000, peg_165, peg_586, peg_127, peg_2506, peg_2231, peg_2024, peg_766, peg_1640, peg_1680, peg_998, peg_999, peg_245, peg_867, peg_768, peg_2157, peg_2156, peg_2328, peg_765, peg_767, peg_2557, peg_217, peg_2766, peg_1803, peg_1594, peg_2468